Klebsiella_aerogenes_MODEL (pavan-kumar-s/community_modelling): Carbon fixation in photosynthetic organisms
Organism: Klebsiella aerogenes
3 reactions and 7 genes.
The model file names no subsystems; reactions are grouped by the subsystem or pathway that their identifiers have in BiGG, VMH, KEGG or MetaCyc, so a group may be only a fragment of its pathway.

1. Sedoheptulose 1,7-bisphosphate D-glyceraldehyde-3-phosphate-lyase (rxn01334_c0), EC 4.1.2.-, 4.1.2.13
   Sedoheptulose 1,7-bisphosphate ⇌ Glycerone-phosphate + D-Erythrose4-phosphate  (cytosol)
   Genes: Klebsiella_aerogenes.CDS.1908 or Klebsiella_aerogenes.CDS.221

2. D-Fructose 6-phosphate:D-glyceraldehyde-3-phosphate glycolaldehyde transferase (rxn00785_c0), EC 2.2.1.1
   D-fructose-6-phosphate + Glyceraldehyde3-phosphate ⇌ D-Xylulose5-phosphate + D-Erythrose4-phosphate  (cytosol)
   Genes: (Klebsiella_aerogenes.CDS.1911 and Klebsiella_aerogenes.CDS.4244) or Klebsiella_aerogenes.CDS.2653 or Klebsiella_aerogenes.CDS.2652

3. ATP:D-ribulose-5-phosphate 1-phosphotransferase (rxn01111_c0), EC 2.7.1.19
   ATP + D-Ribulose5-phosphate → ADP + H+ + D-Ribulose 1,5-bisphosphate  (cytosol)
   Genes: Klebsiella_aerogenes.CDS.3684